One subsystem of AGORA2 Escherichia coli KTE23, a genome-scale metabolic model of Escherichia coli KTE23, version 2.01: 20 reactions and 26 genes.

1. 3-deoxy-D-arabino-heptulosonate 7-phosphate synthetase, EC 4.1.2.15
   D-Erythrose 4-phosphate + H2O + Phosphoenolpyruvate -> 2-Dehydro-3-deoxy-D-arabino-heptonate 7-phosphate + phosphate  (cytosol)
   Genes: (WEE_RS07780 or WEE_RS12460 or WEE_RS16920) and unknown genes

2. 3-dehydroquinate synthase, EC 4.2.3.4
   2-Dehydro-3-deoxy-D-arabino-heptonate 7-phosphate -> 3-Dehydroquinate + phosphate  (cytosol)
   Genes: WEE_RS03855 or WP_000439850.1

3. 3-dehydroquinate dehydratase, irreversible, EC 4.2.1.10
   3-Dehydroquinate -> 3-Dehydroshikimate + H2O  (cytosol)
   Genes: WEE_RS12515

4. shikimate dehydrogenase, EC 1.1.1.25
   3-Dehydroshikimate + H+ + NADPH <-> NADP+ + Shikimate  (cytosol)
   Genes: WEE_RS04370 or WEE_RS12520 or WP_000038461.1 or WP_001525795.1 or WP_000383457.1

5. shikimate:NAD+ 3-oxidoreductase
   NAD+ + Shikimate <-> 3-Dehydroshikimate + H+ + NADH  (cytosol)
   Genes: WP_000383457.1

6. shikimate kinase, EC 2.7.1.71
   ATP + Shikimate -> ADP + H+ + Shikimate 5-phosphate  (cytosol)
   Genes: 1169342.3.3926_1.peg

7. 3-phosphoshikimate 1-carboxyvinyltransferase, EC 2.5.1.19
   Phosphoenolpyruvate + Shikimate 5-phosphate <-> 5-O-(1-Carboxyvinyl)-3-phosphoshikimate + phosphate  (cytosol)
   Genes: 1169342.3.1406.peg

8. chorismate synthase, EC 4.2.3.5
   5-O-(1-Carboxyvinyl)-3-phosphoshikimate -> chorismate + phosphate  (cytosol)
   Genes: 1169342.3.2837_9.peg

9. chorismate mutase, EC 5.4.99.5
   chorismate -> Prephenate  (cytosol)
   Genes: 1169342.3.3109_10_13.peg or 1169342.3.3110_10_23.peg

10. L-arogenate aminotransferase
   L-Arogenate + 2-Oxoglutarate <-> L-glutamate + Prephenate  (cytosol)
   Genes: WEE_RS05315 or WP_001297164.1

11. Phenylalanine Transaminase, EC 2.6.1.1, 2.6.1.42, 2.6.1.5, 2.6.1.57, 2.6.1.58, 2.6.1.9
   2-Oxoglutarate + L-phenylalanine <-> L-glutamate + keto-phenylpyruvate  (cytosol)
   Genes: 1169342.3.1426_21.peg or 1169342.3.1929_21.peg or 1169342.3.2529_20.peg or 1169342.3.386_21.peg or 1169342.3.59_16.peg

12. Phenylpyruvate:Oxygen Oxidoreductase (Hydroxylating, Decarboxylating), EC 1.13.11.27
   O2 + keto-phenylpyruvate -> 2-Hydroxyphenylacetate + CO2  (cytosol)
   Genes: WEE_RS21480 or WEE_RS21480

13. L-arogenate:2-oxoglutarate aminotransferase, EC 2.6.1.57
   L-Arogenate + Oxaloacetate <-> L-aspartate + Prephenate  (cytosol)
   Genes: 1169342.3.1426_21.peg or 1169342.3.1929_21.peg or 1169342.3.2529_20.peg or 1169342.3.386_21.peg or 1169342.3.59_16.peg

14. prephenate dehydratase, EC 4.2.1.51
   H+ + Prephenate -> CO2 + H2O + keto-phenylpyruvate  (cytosol)
   Genes: 1169342.3.3109_10_13.peg

15. L-quinate:NADP+ 3-oxidoreductase
   NADP+ + Quinate <-> 3-Dehydroquinate + H+ + NADPH  (cytosol)
   Genes: WP_000383457.1

16. Quinate:NAD+ 5-oxidoreductase
   NAD+ + Quinate <-> 3-Dehydroquinate + H+ + NADH  (cytosol)
   Genes: WP_000383457.1

17. Phenylacetate Coenzyme A Ligase, EC 6.2.1.30
   ATP + CoA + phenylacetate -> AMP + phenylacetyl-CoA(4-) + Diphosphate  (cytosol)

18. predicted multicomponent oxygenase/reductase subunit for phenylacetic acid degradation, EC 1.14.13.149
   H2O + O2 + phenylacetyl-CoA(4-) -> cis-dihydrodiol derivative of phenylacetyl-CoA  (cytosol)

19. Beta-ketoadipyl-CoA thiolase, EC 2.3.1.16
   CoA + cis-dihydrodiol derivative of phenylacetyl-CoA + H2O -> Acetyl-CoA + 3-hydroxyadipyl-CoA  (cytosol)

20. L-Phenylalanine Carboxy-Lyase, EC 4.1.1.28, 4.1.1.53
   H+ + L-phenylalanine -> CO2 + 2-phenylethanamine  (cytosol)
   Genes: WEE_RS00750 or WP_001005579.1

Subsystem: Phenylalanine metabolism